MetaCyc:pyrimidine ribonucleotides interconversion in an organism or community that the file does not name
Subsystem of Model Exported from COBRA Toolbox (emilpaulitz/PCM), a genome-scale metabolic model of an organism or community that the file does not name. It holds 6 reactions and 2 genes.

1. ATP:UDP phosphotransferase (R00156), EC 2.7.4.6
   Adenosine 5-triphosphate + Uridine diphosphate => Adenosine 5-diphosphate + Uridine triphosphate  (chloroplast)
   Genes: ATAre_6_5G61300

2. ATP:UMP phosphotransferase (reversible) (R00158_REV)
   Adenosine 5-diphosphate + Uridine diphosphate => Adenosine 5-triphosphate + Uridine 5-phosphate  (chloroplast)
   Genes: ATAre_6_3G27810

3. ATP:UMP phosphotransferase (R00158)
   Adenosine 5-triphosphate + Uridine 5-phosphate => Adenosine 5-diphosphate + Uridine diphosphate  (chloroplast)
   Genes: ATAre_6_3G27810

4. ATP:CMP phosphotransferase (reversible) (R00512_REV)
   Adenosine 5-diphosphate + CDP => Adenosine 5-triphosphate + Cytidine 5-monophosphate  (chloroplast)
   Note: Imported from aragem model, gpr from Uniprot

5. ATP:CMP phosphotransferase (R00512)
   Adenosine 5-triphosphate + Cytidine 5-monophosphate => Adenosine 5-diphosphate + CDP  (chloroplast)
   Note: Imported from aragem model, gpr from Uniprot

6. ATP:CDP phosphotransferase (R00570), EC 2.7.4.6
   Adenosine 5-triphosphate + CDP => Adenosine 5-diphosphate + Cytidine triphosphate  (chloroplast)
   Genes: ATAre_6_5G61300